One subsystem of AGORA2 Aeromonas caviae Ae398, a genome-scale metabolic model of Aeromonas caviae Ae398, version 2.01: 25 reactions and 32 genes.

reaction | equation | compartment | EC | gene rule | PMID
O-acetylhomoserine (thiol)-lyase | O-Acetyl-L-homoserine + Hydrogen sulfide => Acetate + H+ + L-homocysteine | cytosol | 2.5.1.49 | 878320.4.499.peg | -
O-Acetyl-L-homoserine acetate-lyase | O-Acetyl-L-homoserine + Reduced thioredoxin + thiosulfate(2-) <=> Acetate + H+ + L-homocysteine + Sulfite + Oxidized thioredoxin | cytosol | 2.5.1.49 | 878320.4.peg.499 | -
cysteine synthase (Thiosulfate) | O-Acetyl-L-serine + Reduced thioredoxin + thiosulfate(2-) <=> Acetate + L-cysteine + H+ + Sulfite + Oxidized thioredoxin | cytosol | 2.5.1.47 | 878320.4.peg.1378 or 878320.4.peg.1886 | -
O-Acetyl-L-homoserine succinate-lyase (adding cysteine) | O-Acetyl-L-homoserine + L-cysteine => Acetate + L-cystathionine + H+ | cytosol | 2.5.1.48 | 878320.4.3587.peg | -
cystathionine b-lyase | L-cystathionine + H2O => L-homocysteine + Ammonium + Pyruvate | cytosol | 4.4.1.8 | 878320.4.1696_12.peg | -
Adenosylhomocysteinase | S-Adenosyl-L-homocysteine + H2O <=> Adenosine + L-homocysteine | cytosol | 3.3.1.1 | g.3542.peg.1293 or (g.3542.peg.165 or g.3542.peg.137 or g.3542.peg.2929 or g.3542.peg.173) | -
Cystathionine Beta-Synthase | L-homocysteine + L-serine => L-cystathionine + H2O | cytosol | 4.2.1.22 | 878320.4.1378_5.peg or 878320.4.1886_5.peg | -
O-succinylhomoserine lyase reversible | L-cysteine + O-Succinyl-L-homoserine <=> L-cystathionine + H+ + Succinate | cytosol | 4.2.99.9 | 878320.4.peg.3587 | -
homocysteine S-methyltransferase | S-Adenosyl-L-methionine + L-homocysteine => S-Adenosyl-L-homocysteine + H+ + L-methionine | cytosol | 2.1.1.10 | 878320.4.3105.peg | -
Methyltransferase | 5 Methyltetrahydropteroyltri L glutamate + S-Adenosyl-L-homocysteine + H+ <=> S-Adenosyl-L-methionine + Tetrahydropteroyltri L glutamate | cytosol | 2.1.1.- | g.3542.peg.1223 or g.3542.peg.478 | -
S-adenosylhomocysteine nucleosidase reversible | S-Adenosyl-L-homocysteine + H2O <=> Adenine + S-Ribosyl-L-homocysteine | cytosol | 3.2.2.9 | g.3542.peg.1779 and g.3542.peg.1779 | -
S-ribosylhomocysteine cleavage enzyme | S-Ribosyl-L-homocysteine => 4,5-dihydroxy-2,3-pentanedione + L-homocysteine | cytosol | 4.4.1.21 | g.3542.peg.3907 | -
Homocysteine Methyltransferase | L-homocysteine + S-Methyl-L-methionine => H+ + 2 L-methionine | cytosol | 2.1.1.10 | g.3542.peg.2913 | -
Methionine Adenosyltransferase | ATP + H2O + L-methionine => S-Adenosyl-L-methionine + phosphate + Diphosphate | cytosol | 2.5.1.6 | g.3542.peg.914 | -
L-methionine-S-oxide reductase, reversible | L-Methionine Sulfoxide + Reduced thioredoxin <=> H2O + L-methionine + Oxidized thioredoxin | cytosol | 1.8.4.13, 1.8.4.14 | g.3542.peg.1906 | -
Methionine Synthase | 5-Methyltetrahydrofolate + L-homocysteine => H+ + L-methionine + 5,6,7,8-Tetrahydrofolate | cytosol | 2.1.1.13 | 878320.4.427.peg | -
5 methyltetrahydropteroyltriglutamate homocysteine S methyltransferase | 5 Methyltetrahydropteroyltri L glutamate + L-homocysteine => L-methionine + Tetrahydropteroyltri L glutamate | cytosol | 2.1.1.14 | 878320.4.1530_18.peg or 878320.4.2784_18.peg | -
homoserine O-succinyltransferase | L-homoserine + Succinyl-CoA => CoA + O-Succinyl-L-homoserine | cytosol | 2.3.1.46 | 878320.4.484.peg | -
O-succinylhomoserine lyase (H2S), irreversible | Hydrogen sulfide + O-Succinyl-L-homoserine => H+ + L-homocysteine + Succinate | cytosol | 4.2.99.9 | 878320.4.peg.3587 | -
O-succinylhomoserine lyase (elimination) | H2O + O-Succinyl-L-homoserine => 2-Oxobutanoate + H+ + Ammonium + Succinate | cytosol | - | g.3542.peg.2490 | -
3-Mercaptopyruvate Sulfurtransferase | hydrogen cyanide + 3-mercaptopyruvate => H+ + Pyruvate + thiocyanate | cytosol | 2.8.1.2 | g.3542.peg.885 | -
RE3009C | Phosphoadenosine phosphosulfate + Reduced thioredoxin => 2 H+ + adenosine 3,5-bismonophosphate(4-) + Sulfite + Oxidized thioredoxin | cytosol | - | unknown gene and g.3542.peg.2962 | -
Serine acetyltransferase (EC 2.3.1.30) | Acetyl-CoA + L-serine => O-Acetyl-L-serine + CoA | cytosol | 2.3.1.30 | 878320.4.212_1.peg | -
cysteine synthase | O-Acetyl-L-serine + Hydrogen sulfide => Acetate + L-cysteine + H+ | cytosol | 2.5.1.47 | 878320.4.1378_5.peg or 878320.4.1886_5.peg | -
L-Serine Ammonia-Lyase Ec:4.3.1.17 | L-serine => Ammonium + Pyruvate | cytosol | 4.3.1.17 | g.3542.peg.1340 or g.3542.peg.1193 | -

Subsystem: Methionine and cysteine metabolism